vl2_transposed_filled_constrained (YahyaFarooqi/AntiGEM): Glycine and Serine Metabolism
Organism: Bacillus subtilis subsp. subtilis str. 168
4 reactions and 4 genes.
The model file names no subsystems; reactions are grouped by the subsystem or pathway that their identifiers have in BiGG, VMH, KEGG or MetaCyc, so a group may be only a fragment of its pathway.

1. Phosphoglycerate dehydrogenase, EC 1.1.1.95
   3-Phospho-D-glycerate + NAD+ ⇌ 3-Phosphohydroxypyruvate + H+ + NADH  (cytosol)
   Genes: serA [BSU23070]

2. Phosphoserine transaminase, EC 2.6.1.52
   3-Phosphohydroxypyruvate + L-Glutamate ⇌ 2-Oxoglutarate + O-Phospho-L-serine  (cytosol)
   Genes: serC [BSU10020]

3. Phosphoserine phosphatase (L-serine), EC 3.1.3.3
   H2O + O-Phospho-L-serine → Phosphate + L-Serine  (cytosol)
   Genes: rsbX [BSU04740]

4. Glycine hydroxymethyltransferase, reversible, EC 2.1.2.1
   L-Serine + 5,6,7,8-Tetrahydrofolate ⇌ Glycine + H2O + 5,10-Methylenetetrahydrofolate  (cytosol)
   Genes: glyA [BSU36900]